De Novo Triacylglycerol Biosynthesis TG(15:0/18:4(6Z,9Z,12Z,15Z)/24:1(15Z)) (SMP0088980, PW089999)

Organism: Rattus norvegicus
Category: Metabolic

Summary
A triglyceride (TG, triacylglycerol, TAG, or triacylglyceride) is an ester derived from glycerol and three fatty acids. Triglycerides are the main constituents of body fat in humans and other animals, as well as vegetable fat. They are also present in the blood to enable the bidirectional transference of adipose fat and blood glucose from the liver, and are a major component of human skin oils (Wikipedia). De novo biosynthesis of triglycerides is also known as the phosphatidic acid pathway, and it is mainly associated with the liver and adipose tissue. All membrane-localized enzymes are coloured dark green in the image. First, dihydroxyacetone phosphate (or glycerone phosphate) from glycolysis is used by the cytosolic enzyme glycerol-3-phosphate dehydrogenase [NAD(+)] to synthesize sn-glycerol 3-phosphate. Second, the mitochondrial outer membrane enzyme glycerol-3-phosphate acyltransferase esterifies an acyl-group to the sn-1 position of sn-glycerol 3-phosphate to form 1-acyl-sn-glycerol 3-phosphate (lysophosphatidic acid or LPA). The next three steps are localized to the endoplasmic reticulum membrane. The enzyme 1-acyl-sn-glycerol-3-phosphate acyltransferase converts LPA into phosphatidic acid (1,2-diacyl-sn-glycerol 3-phosphate) by esterifying an acyl-group to the sn-2 position of the glycerol backbone. Next, magnesium-dependent phosphatidate phosphatase catalyzes the conversion of phosphatidic acid into diacylglycerol. Last, the enzyme diacylglycerol O-acyltransferase synthesizes triacylglycerol from diacylglycerol and a fatty acyl-CoA.

Proteins
Glycerol-3-phosphate dehydrogenase [NAD(+)] (Gpd1l, D3ZAP9); Glycerol-3-phosphate acyltransferase 2, mitochondrial (Gpat2, D3ZI76); 1-acylglycerol-3-phosphate O-acyltransferase 1; Lipin 2; Diacylglycerol O-acyltransferase 1 (Dgat1, Q9ERM3)

Metabolites
Coenzyme A; DG(15:0/18:4(6Z,9Z,12Z,15Z)/0:0); Dihydroxyacetone phosphate; Glycerol 3-phosphate; Hydrogen Ion; LPA(15:0/0:0); NAD; NADH; Nervonoyl-CoA; PA(15:0/18:4(6Z,9Z,12Z,15Z)); Pentadecanoyl-CoA; Phosphate; Stearidonoyl-CoA; TG(15:0/18:4(6Z,9Z,12Z,15Z)/24:1(15Z)); Water

Reactions
1. NADH + Dihydroxyacetone phosphate + Hydrogen Ion => NAD + Glycerol 3-phosphate; catalyst: Glycerol-3-phosphate dehydrogenase [NAD(+)], cytoplasmic (Gpd1l)
2. Pentadecanoyl-CoA + Glycerol 3-phosphate => Coenzyme A + LPA(15:0/0:0); catalyst: Glycerol-3-phosphate acyltransferase 2, mitochondrial (Gpat2)
3. Transport: LPA(15:0/0:0) [Mitochondrial Outer Membrane] => LPA(15:0/0:0) [Endoplasmic Reticulum Membrane]
4. LPA(15:0/0:0) + Stearidonoyl-CoA => Coenzyme A + PA(15:0/18:4(6Z,9Z,12Z,15Z)); catalyst: 1-acylglycerol-3-phosphate O-acyltransferase 1
5. Water + PA(15:0/18:4(6Z,9Z,12Z,15Z)) => DG(15:0/18:4(6Z,9Z,12Z,15Z)/0:0) + Phosphate; catalyst: Lipin 2
6. Nervonoyl-CoA + DG(15:0/18:4(6Z,9Z,12Z,15Z)/0:0) => TG(15:0/18:4(6Z,9Z,12Z,15Z)/24:1(15Z)) + Coenzyme A; catalyst: Diacylglycerol O-acyltransferase (Dgat1)

Linked pathways
Glycolysis via Dihydroxyacetone phosphate